One subsystem of AGORA2 Acinetobacter baumannii AB TG2031, a genome-scale metabolic model of Acinetobacter baumannii AB TG2031, version 2.01: 182 reactions and 24 genes (part 2 of 2).

96. isotetradecanoyl-phosphatidate cytidylyltransferase, EC 2.7.7.41
   CTP + proton + 1,2-diisotetradecanoyl-sn-glycerol 3-phosphate (12-methyl-tridecanoyl, iso-C14) → CDP-1,2-diisotetradecanoylglycerol (12-methyl-tridecanoyl, iso-C14) + Diphosphate  (cytosol)
   Genes: B777_RS0107490

97. isotetradecanoyl-CDPdiacylglycerolsn-glycerol-3-phosphate 3-phosphatidyltransferase, EC 2.7.8.5
   CDP-1,2-diisotetradecanoylglycerol (12-methyl-tridecanoyl, iso-C14) + Glycerol 3-phosphate → CMP + proton + Phosphatidylglycerophosphate (12-methyltridecanoyl, iso-C14)  (cytosol)
   Genes: B777_RS0110770

98. isotetradecanoyl-Phosphatidylglycerophosphate phosphohydrolase, EC 3.1.3.27
   Water + Phosphatidylglycerophosphate (12-methyltridecanoyl, iso-C14) → Phosphatidylglycerol (12-methyltridecanoyl, iso-C14) + hydrogenphosphate  (cytosol)
   Genes: B777_RS0110275

99. isotetradecanoyl-CDPdiacylglycerol-serine O-phosphatidyltransferase, EC 2.7.8.8
   CDP-1,2-diisotetradecanoylglycerol (12-methyl-tridecanoyl, iso-C14) + L-serine → CMP + proton + Phosphatidylserine (12-methyl-tridecanoyl, iso-C14)  (cytosol)
   Genes: B777_RS0113040

100. isotetradecanoyl-phosphatidylserine decarboxylase, EC 4.1.1.65
   proton + Phosphatidylserine (12-methyl-tridecanoyl, iso-C14) → Carbon dioxide + Phosphatidylethanolamine (12-methyl-tridecanoyl, iso-C14)  (cytosol)
   Genes: B777_RS0110335

101. isopentadecanoyl-glycerol-3-phosphate O-acyltransferase, EC 2.3.1.15
   Glycerol 3-phosphate + proton + fa3coa,Iso-C15:0 CoA Isopentadecanoyl-CoA → 1-isopentadecanoyl-sn-glycerol 3-phosphate (13-methyl-tetradecanoyl, iso-C15) + Coenzyme A  (cytosol)
   Genes: B777_RS0116645

102. isopentadecanoyl-1-acylglycerol-3-phosphate O-acyltransferase, EC 2.3.1.51
   1-isopentadecanoyl-sn-glycerol 3-phosphate (13-methyl-tetradecanoyl, iso-C15) + fa3coa,Iso-C15:0 CoA Isopentadecanoyl-CoA → Coenzyme A + proton + 1,2-diisopentadecanoyl-sn-glycerol 3-phosphate (13-methyl-tetradecanoyl, iso-C15)  (cytosol)
   Genes: B777_RS0110040 or B777_RS0104375

103. isopentadecanoyl-phosphatidate cytidylyltransferase, EC 2.7.7.41
   CTP + proton + 1,2-diisopentadecanoyl-sn-glycerol 3-phosphate (13-methyl-tetradecanoyl, iso-C15) → CDP-1,2-diisopentadecanoylglycerol (13-methyl-tetradecanoyl, iso-C15) + Diphosphate  (cytosol)
   Genes: B777_RS0107490

104. isopentadecanoyl-CDPdiacylglycerolsn-glycerol-3-phosphate 3-phosphatidyltransferase, EC 2.7.8.5
   CDP-1,2-diisopentadecanoylglycerol (13-methyl-tetradecanoyl, iso-C15) + Glycerol 3-phosphate → CMP + proton + Phosphatidylglycerophosphate (13-methyltetradecanoyl, iso-C15)  (cytosol)
   Genes: B777_RS0110770

105. isopentadecanoyl-Phosphatidylglycerophosphate phosphohydrolase, EC 3.1.3.27
   Water + Phosphatidylglycerophosphate (13-methyltetradecanoyl, iso-C15) → Phosphatidylglycerol (13-methyltetradecanoyl, iso-C15) + hydrogenphosphate  (cytosol)
   Genes: B777_RS0110275

106. isopentadecanoyl-CDPdiacylglycerol-serine O-phosphatidyltransferase, EC 2.7.8.8
   CDP-1,2-diisopentadecanoylglycerol (13-methyl-tetradecanoyl, iso-C15) + L-serine → CMP + proton + Phosphatidylserine (13-methyl-tetradecanoyl, iso-C15)  (cytosol)
   Genes: B777_RS0113040

107. isopentadecanoyl-phosphatidylserine decarboxylase, EC 4.1.1.65
   proton + Phosphatidylserine (13-methyl-tetradecanoyl, iso-C15) → Carbon dioxide + Phosphatidylethanolamine (13-methyl-tetradecanoyl, iso-C15)  (cytosol)
   Genes: B777_RS0110335

108. isohexadecanoyl-glycerol-3-phosphate O-acyltransferase, EC 2.3.1.15
   Glycerol 3-phosphate + proton + fa6coa,Iso-C16:0 CoA Isohexadecanoyl-CoA → 1-isohexadecanoyl-sn-glycerol 3-phosphate (14-methyl-pentadecanoyl, iso-C16) + Coenzyme A  (cytosol)
   Genes: B777_RS0116645

109. isohexadecanoyl-1-acylglycerol-3-phosphate O-acyltransferase, EC 2.3.1.51
   1-isohexadecanoyl-sn-glycerol 3-phosphate (14-methyl-pentadecanoyl, iso-C16) + fa6coa,Iso-C16:0 CoA Isohexadecanoyl-CoA → Coenzyme A + proton + 1,2-diisohexadecanoyl-sn-glycerol 3-phosphate (14-methyl-pentadecanoyl, iso-C16)  (cytosol)
   Genes: B777_RS0104375 or B777_RS0110040

110. isohexadecanoyl-phosphatidate cytidylyltransferase, EC 2.7.7.41
   CTP + proton + 1,2-diisohexadecanoyl-sn-glycerol 3-phosphate (14-methyl-pentadecanoyl, iso-C16) → CDP-1,2-diisohexadecanoylglycerol (14-methyl-pentadecanoyl, iso-C16) + Diphosphate  (cytosol)
   Genes: B777_RS0107490

111. isohexadecanoyl-CDPdiacylglycerolsn-glycerol-3-phosphate 3-phosphatidyltransferase, EC 2.7.8.5
   CDP-1,2-diisohexadecanoylglycerol (14-methyl-pentadecanoyl, iso-C16) + Glycerol 3-phosphate → CMP + proton + Phosphatidylglycerophosphate (14-methylpentadecanoyl, iso-C16)  (cytosol)
   Genes: B777_RS0110770

112. isohexadecanoyl-Phosphatidylglycerophosphate phosphohydrolase, EC 3.1.3.27
   Water + Phosphatidylglycerophosphate (14-methylpentadecanoyl, iso-C16) → Phosphatidylglycerol (14-methylpentadecanoyl, iso-C16) + hydrogenphosphate  (cytosol)
   Genes: B777_RS0110275

113. isohexadecanoyl-CDPdiacylglycerol-serine O-phosphatidyltransferase, EC 2.7.8.8
   CDP-1,2-diisohexadecanoylglycerol (14-methyl-pentadecanoyl, iso-C16) + L-serine → CMP + proton + Phosphatidylserine (14-methyl-pentadecanoyl, iso-C16)  (cytosol)
   Genes: B777_RS0113040

114. isohexadecanoyl-phosphatidylserine decarboxylase, EC 4.1.1.65
   proton + Phosphatidylserine (14-methyl-pentadecanoyl, iso-C16) → Carbon dioxide + Phosphatidylethanolamine (14-methyl-pentadecanoyl, iso-C16)  (cytosol)
   Genes: B777_RS0110335

115. isoheptadecanoyl-glycerol-3-phosphate O-acyltransferase, EC 2.3.1.15
   Glycerol 3-phosphate + fa11coa, Iso-C17:0 CoA Isoheptadecanoyl-CoA → 1-isoheptadecanoyl-sn-glycerol 3-phosphate (15-methyl-hexadecanoyl, iso-C17) + Coenzyme A  (cytosol)
   Genes: B777_RS0116645

116. isoheptadecanoyl-1-acylglycerol-3-phosphate O-acyltransferase, EC 2.3.1.51
   1-isoheptadecanoyl-sn-glycerol 3-phosphate (15-methyl-hexadecanoyl, iso-C17) + fa11coa, Iso-C17:0 CoA Isoheptadecanoyl-CoA → Coenzyme A + 1,2-diisoheptadecanoyl-sn-glycerol 3-phosphate (15-methyl-hexadecanoyl, iso-C17)  (cytosol)
   Genes: B777_RS0110040 or B777_RS0104375

117. isoheptadecanoyl-phosphatidate cytidylyltransferase, EC 2.7.7.41
   CTP + proton + 1,2-diisoheptadecanoyl-sn-glycerol 3-phosphate (15-methyl-hexadecanoyl, iso-C17) → CDP-1,2-diisoheptadecanoylglycerol (15-methyl-hexadecanoyl, iso-C17) + Diphosphate  (cytosol)
   Genes: B777_RS0107490

118. isoheptadecanoyl-CDPdiacylglycerolsn-glycerol-3-phosphate 3-phosphatidyltransferase, EC 2.7.8.5
   CDP-1,2-diisoheptadecanoylglycerol (15-methyl-hexadecanoyl, iso-C17) + Glycerol 3-phosphate → CMP + proton + Phosphatidylglycerophosphate (15-methyl-hexadecanoyl, iso-C17)  (cytosol)
   Genes: B777_RS0110770

119. isoheptadecanoyl-Phosphatidylglycerophosphate phosphohydrolase, EC 3.1.3.27
   Water + Phosphatidylglycerophosphate (15-methyl-hexadecanoyl, iso-C17) → Phosphatidylglycerol (15-methyl-hexadecanoyl, iso-C17) + hydrogenphosphate  (cytosol)
   Genes: B777_RS0110275

120. isoheptadecanoyl-CDPdiacylglycerol-serine O-phosphatidyltransferase, EC 2.7.8.8
   CDP-1,2-diisoheptadecanoylglycerol (15-methyl-hexadecanoyl, iso-C17) + L-serine → CMP + proton + Phosphatidylserine (15-methyl-hexadecanoyl, iso-C17)  (cytosol)
   Genes: B777_RS0113040

121. isoheptadecanoyl-phosphatidylserine decarboxylase, EC 4.1.1.65
   proton + Phosphatidylserine (15-methyl-hexadecanoyl, iso-C17) → Carbon dioxide + Phosphatidylethanolamine (15-methyl-hexadecanoyl, iso-C17)  (cytosol)
   Genes: B777_RS0110335

122. Glycerol-3-Phosphate Dehydrogenase (NAD), EC 1.1.1.94
   Glycerol 3-phosphate + Nicotinamide adenine dinucleotide ⇌ Dihydroxyacetone phosphate + proton + Nicotinamide adenine dinucleotide - reduced  (cytosol)
   Genes: B777_RS0112895

123. Alkaline Phosphatase, EC 3.1.3.1
   Dihydroxyacetone phosphate + Water → glycerone + hydrogenphosphate  (cytosol)
   Genes: B777_RS0117300

124. glycerol-3-phosphate dehydrogenase (NADP), EC 1.1.1.94
   Glycerol 3-phosphate + Nicotinamide adenine dinucleotide phosphate → Dihydroxyacetone phosphate + proton + Nicotinamide adenine dinucleotide phosphate - reduced  (cytosol)
   Genes: B777_RS0112895

125. glycerol-3-phosphate dehydrogenase (ubiquinone-8), EC 1.1.99.5
   Glycerol 3-phosphate + Ubiquinone-8 → Dihydroxyacetone phosphate + Ubiquinol-8  (cytosol)
   Genes: B777_RS0116450

126. glycerol-3-phosphate dehydrogenase (menaquinone-8), EC 1.1.99.5
   Glycerol 3-phosphate + Menaquinone 8 → Dihydroxyacetone phosphate + Menaquinol 8  (cytosol)
   Genes: B777_RS0116450

127. glycerol-3-phosphate dehydrogenase (demethylmenaquinone-8), EC 1.1.99.5
   2-Demethylmenaquinone 8 + Glycerol 3-phosphate → 2-Demethylmenaquinol 8 + Dihydroxyacetone phosphate  (cytosol)
   Genes: B777_RS0116450

128. glycerol 3 phosphate dehydrogenase FAD irreversible
   Flavin adenine dinucleotide oxidized + Glycerol 3-phosphate → Dihydroxyacetone phosphate + Flavin adenine dinucleotide reduced  (cytosol)
   Genes: B777_RS0116450

129. Phosphatidylserine syntase (n-C14:0), EC 2.7.8.8
   CDP-1,2-ditetradecanoylglycerol + L-serine → CMP + proton + phosphatidylserine (ditetradecanoyl, n-C14:0)  (cytosol)
   Genes: B777_RS0113040

130. Phosphatidylserine decarboxylase (n-C14:0), EC 4.1.1.65
   proton + phosphatidylserine (ditetradecanoyl, n-C14:0) → Carbon dioxide + phosphatidylethanolamine (ditetradecanoyl, n-C14:0)  (cytosol)
   Genes: B777_RS0110335

131. 6-carboxyhexanoate-CoA ligase, EC 6.2.1.14
   ATP + Coenzyme A + Pimelate → AMP + Pimeloyl-CoA + Diphosphate  (cytosol)

132. diacylglycerol kinase (n-C12:0), EC 2.7.1.107
   1,2-Diacyl-sn-glycerol (didodecanoyl, n-C12:0) + ATP → ADP + proton + 1,2-didodecanoyl-sn-glycerol 3-phosphate  (cytosol)
   Genes: B777_RS0100815

133. diacylglycerol kinase (n-C14:0), EC 2.7.1.107
   1,2-Diacyl-sn-glycerol (ditetradecanoyl, n-C14:0) + ATP → ADP + proton + 1,2-ditetradecanoyl-sn-glycerol 3-phosphate  (cytosol)
   Genes: B777_RS0100815

134. diacylglycerol kinase (n-C14:1), EC 2.7.1.107
   1,2-Diacyl-sn-glycerol (ditetradec-7-enoyl, n-C14:1) + ATP → ADP + proton + 1,2-ditetradec-7-enoyl-sn-glycerol 3-phosphate  (cytosol)
   Genes: B777_RS0100815

135. diacylglycerol kinase (n-C16:0), EC 2.7.1.107
   1,2-Diacyl-sn-glycerol (dihexadecanoyl, n-C16:0) + ATP → ADP + proton + 1,2-dihexadecanoyl-sn-glycerol 3-phosphate  (cytosol)
   Genes: B777_RS0100815

136. diacylglycerol kinase (n-C16:1), EC 2.7.1.107
   1,2-Diacyl-sn-glycerol (dihexadec-9-enoyl, n-C16:1) + ATP → ADP + proton + 1,2-dihexadec-9-enoyl-sn-glycerol 3-phosphate  (cytosol)
   Genes: B777_RS0100815

137. diacylglycerol kinase (n-C18:0), EC 2.7.1.107
   1,2-Diacyl-sn-glycerol (dioctadecanoyl, n-C18:0) + ATP → ADP + proton + 1,2-dioctadecanoyl-sn-glycerol 3-phosphate  (cytosol)
   Genes: B777_RS0100815

138. diacylglycerol kinase (n-C18:1), EC 2.7.1.107
   1,2-Diacyl-sn-glycerol (dioctadec-11-enoyl, n-C18:1) + ATP → ADP + proton + 1,2-dioctadec-11-enoyl-sn-glycerol 3-phosphate  (cytosol)
   Genes: B777_RS0100815

139. Glycerophosphodiester Phosphodiesterase (Glycerophosphocholine), EC 3.1.4.2, 3.1.4.46
   sn-Glycero-3-phosphocholine + Water → Choline + Glycerol 3-phosphate + proton  (cytosol)
   Genes: B777_RS0100805 or B777_RS0109120 or B777_RS0103760

140. anteisoheptadecanoyl-Diacylglycerol kinase, EC 2.7.1.107
   1,2-Dianteisoheptadecanoyl-sn-glycerol + ATP → ADP + proton + 1,2-dianteisoheptadecanoyl-sn-glycerol 3-phosphate (14-methyl-hexadecanoyl, anteiso-C17)  (cytosol)
   Genes: B777_RS0100815

141. anteisopentadecanoyl-Diacylglycerol kinase, EC 2.7.1.107
   1,2-Dianteisopentadecanoyl-sn-glycerol + ATP → ADP + proton + 1,2-dianteisopentadecanoyl-sn-glycerol 3-phosphate (12-methyl-tetradecanoyl, anteiso-C15)  (cytosol)
   Genes: B777_RS0100815

142. isoheptadecanoyl-Diacylglycerol kinase, EC 2.7.1.107
   1,2-Diisoheptadecanoyl-sn-glycerol + ATP → ADP + proton + 1,2-diisoheptadecanoyl-sn-glycerol 3-phosphate (15-methyl-hexadecanoyl, iso-C17)  (cytosol)
   Genes: B777_RS0100815

143. isohexadecanoyl-Diacylglycerol kinase, EC 2.7.1.107
   1,2-Diisohexadecanoyl-sn-glycerol + ATP → ADP + proton + 1,2-diisohexadecanoyl-sn-glycerol 3-phosphate (14-methyl-pentadecanoyl, iso-C16)  (cytosol)
   Genes: B777_RS0100815

144. isopentadecanoyl-Diacylglycerol kinase, EC 2.7.1.107
   1,2-Diisopentadecanoyl-sn-glycerol + ATP → ADP + proton + 1,2-diisopentadecanoyl-sn-glycerol 3-phosphate (13-methyl-tetradecanoyl, iso-C15)  (cytosol)
   Genes: B777_RS0100815

145. isotetradecanoyl-Diacylglycerol kinase, EC 2.7.1.107
   1,2-Diisotetradecanoyl-sn-glycerol + ATP → ADP + proton + 1,2-diisotetradecanoyl-sn-glycerol 3-phosphate (12-methyl-tridecanoyl, iso-C14)  (cytosol)
   Genes: B777_RS0100815

146. Lysophospholipase L1 (2-acylglycerophosphoethanolamine, n-C12:0), EC 3.1.1.5
   1-Acyl-sn-glycero-3-phosphoethanolamine (n-C12:0) + Water → laurate + sn-Glycero-3-phosphoethanolamine + proton  (cytosol)
   Genes: B777_RS0112440 or B777_RS0107250 or B777_RS0114160 or B777_RS0112645

147. Glycerophosphodiester phosphodiesterase (Glycerophosphoethanolamine), EC 3.1.4.46
   sn-Glycero-3-phosphoethanolamine + Water → Ethanolamine + Glycerol 3-phosphate + proton  (cytosol)
   Genes: B777_RS0109120 or B777_RS0100805 or B777_RS0103760

148. Lysophospholipase L1 (2-acylglycerophosphoethanolamine, n-C14:0), EC 3.1.1.5
   1-Acyl-sn-glycero-3-phosphoethanolamine (n-C14:0) + Water → sn-Glycero-3-phosphoethanolamine + proton + tetradecanoate (n-C14:0)  (cytosol)
   Genes: B777_RS0107250 or B777_RS0112440 or B777_RS0114160 or B777_RS0112645

149. Lysophospholipase L1 (2-acylglycerophosphoethanolamine, n-C14:1), EC 3.1.1.5
   1-Acyl-sn-glycero-3-phosphoethanolamine (n-C14:1) + Water → sn-Glycero-3-phosphoethanolamine + proton + tetradecenoate (n-C14:1)  (cytosol)
   Genes: B777_RS0112645 or B777_RS0112440 or B777_RS0107250 or B777_RS0114160

150. Lysophospholipase L1 (2-acylglycerophosphoethanolamine, n-C16:0), EC 3.1.1.5
   1-Acyl-sn-glycero-3-phosphoethanolamine (n-C16:0) + Water → sn-Glycero-3-phosphoethanolamine + proton + Hexadecanoate (n-C16:0)  (cytosol)
   Genes: B777_RS0112645 or B777_RS0114160 or B777_RS0112440 or B777_RS0107250

151. Lysophospholipase L1 (2-acylglycerophosphoethanolamine, n-C16:1), EC 3.1.1.5
   1-Acyl-sn-glycero-3-phosphoethanolamine (n-C16:1) + Water → sn-Glycero-3-phosphoethanolamine + proton + Hexadecenoate (n-C16:1)  (cytosol)
   Genes: B777_RS0114160 or B777_RS0107250 or B777_RS0112440 or B777_RS0112645

152. Lysophospholipase L1 (2-acylglycerophosphoethanolamine, n-C18:0), EC 3.1.1.5
   1-Acyl-sn-glycero-3-phosphoethanolamine (n-C18:0) + Water → sn-Glycero-3-phosphoethanolamine + proton + octadecanoate (n-C18:0)  (cytosol)
   Genes: B777_RS0114160 or B777_RS0107250 or B777_RS0112440 or B777_RS0112645

153. Lysophospholipase L1 (2-acylglycerophosphoethanolamine, n-C18:1), EC 3.1.1.5
   1-Acyl-sn-glycero-3-phosphoethanolamine (n-C18:1) + Water → sn-Glycero-3-phosphoethanolamine + proton + octadecenoate (n-C18:1)  (cytosol)
   Genes: B777_RS0112645 or B777_RS0114160 or B777_RS0112440 or B777_RS0107250

154. Lysophospholipase L1 (2-acylglycerophosphoglycerol, n-C12:0), EC 3.1.1.5
   1-Acyl-sn-glycero-3-phosphoglycerol (n-C12:0) + Water → laurate + Glycerophosphoglycerol + proton  (cytosol)
   Genes: B777_RS0112645 or B777_RS0107250 or B777_RS0112440 or B777_RS0114160

155. Glycerophosphodiester phosphodiesterase (Glycerophosphoglycerol), EC 3.1.4.46
   Glycerophosphoglycerol + Water → Glycerol 3-phosphate + Glycerol + proton  (cytosol)
   Genes: B777_RS0109120 or B777_RS0100805 or B777_RS0103760

156. Lysophospholipase L1 (2-acylglycerophosphoglycerol, n-C14:0), EC 3.1.1.5
   1-Acyl-sn-glycero-3-phosphoglycerol (n-C14:0) + Water → Glycerophosphoglycerol + proton + tetradecanoate (n-C14:0)  (cytosol)
   Genes: B777_RS0112645 or B777_RS0114160 or B777_RS0112440 or B777_RS0107250

157. Lysophospholipase L1 (2-acylglycerophosphoglycerol, n-C14:1), EC 3.1.1.5
   1-Acyl-sn-glycero-3-phosphoglycerol (n-C14:1) + Water → Glycerophosphoglycerol + proton + tetradecenoate (n-C14:1)  (cytosol)
   Genes: B777_RS0112440 or B777_RS0107250 or B777_RS0114160 or B777_RS0112645

158. Lysophospholipase L1 (2-acylglycerophosphoglycerol, n-C16:0), EC 3.1.1.5
   1-Acyl-sn-glycero-3-phosphoglycerol (n-C16:0) + Water → Glycerophosphoglycerol + proton + Hexadecanoate (n-C16:0)  (cytosol)
   Genes: B777_RS0112645 or B777_RS0112440 or B777_RS0107250 or B777_RS0114160

159. Lysophospholipase L1 (2-acylglycerophosphoglycerol, n-C16:1), EC 3.1.1.5
   1-Acyl-sn-glycero-3-phosphoglycerol (n-C16:1) + Water → Glycerophosphoglycerol + proton + Hexadecenoate (n-C16:1)  (cytosol)
   Genes: B777_RS0114160 or B777_RS0112440 or B777_RS0107250 or B777_RS0112645

160. Lysophospholipase L1 (2-acylglycerophosphoglycerol, n-C18:0), EC 3.1.1.5
   1-Acyl-sn-glycero-3-phosphoglycerol (n-C18:0) + Water → Glycerophosphoglycerol + proton + octadecanoate (n-C18:0)  (cytosol)
   Genes: B777_RS0114160 or B777_RS0112440 or B777_RS0107250 or B777_RS0112645

161. Lysophospholipase L1 (2-acylglycerophosphoglycerol, n-C18:1), EC 3.1.1.5
   1-Acyl-sn-glycero-3-phosphoglycerol (n-C18:1) + Water → Glycerophosphoglycerol + proton + octadecenoate (n-C18:1)  (cytosol)
   Genes: B777_RS0112645 or B777_RS0114160 or B777_RS0107250 or B777_RS0112440

162. Lysophospholipase L2 (2-acylglycerophosphotidate, n-C12:0), EC 3.1.1.5
   2-dodecanoyl-sn-glycerol 3-phosphate + Water → laurate + Glycerol 3-phosphate + 2 proton  (cytosol)
   Genes: B777_RS0107250 or B777_RS0112440 or B777_RS0114160 or B777_RS0112645

163. Lysophospholipase L2 (2-acylglycerophosphotidate, n-C14:0), EC 3.1.1.5
   2-tetradecanoyl-sn-glycerol 3-phosphate + Water → Glycerol 3-phosphate + 2 proton + tetradecanoate (n-C14:0)  (cytosol)
   Genes: B777_RS0114160 or B777_RS0112440 or B777_RS0107250 or B777_RS0112645

164. Lysophospholipase L2 (2-acylglycerophosphotidate, n-C14:1), EC 3.1.1.5
   2-tetradec-7-enoyl-sn-glycerol 3-phosphate + Water → Glycerol 3-phosphate + 2 proton + tetradecenoate (n-C14:1)  (cytosol)
   Genes: B777_RS0114160 or B777_RS0112440 or B777_RS0107250 or B777_RS0112645

165. Lysophospholipase L2 (2-acylglycerophosphotidate, n-C16:0), EC 3.1.1.5
   2-hexadecanoyl-sn-glycerol 3-phosphate + Water → Glycerol 3-phosphate + 2 proton + Hexadecanoate (n-C16:0)  (cytosol)
   Genes: B777_RS0112645 or B777_RS0114160 or B777_RS0112440 or B777_RS0107250

166. Lysophospholipase L2 (2-acylglycerophosphotidate, n-C16:1), EC 3.1.1.5
   2-hexadec-9-enoyl-sn-glycerol 3-phosphate + Water → Glycerol 3-phosphate + 2 proton + Hexadecenoate (n-C16:1)  (cytosol)
   Genes: B777_RS0114160 or B777_RS0107250 or B777_RS0112440 or B777_RS0112645

167. Lysophospholipase L2 (2-acylglycerophosphotidate, n-C18:0), EC 3.1.1.5
   2-octadecanoyl-sn-glycerol 3-phosphate + Water → Glycerol 3-phosphate + 2 proton + octadecanoate (n-C18:0)  (cytosol)
   Genes: B777_RS0112645 or B777_RS0112440 or B777_RS0107250 or B777_RS0114160

168. Lysophospholipase L2 (2-acylglycerophosphotidate, n-C18:1), EC 3.1.1.5
   2-octadec-11-enoyl-sn-glycerol 3-phosphate + Water → Glycerol 3-phosphate + 2 proton + octadecenoate (n-C18:1)  (cytosol)
   Genes: B777_RS0112440 or B777_RS0107250 or B777_RS0114160 or B777_RS0112645

169. Lysophospholipase L2 (2-acylglycerophosphoethanolamine, n-C12:0), EC 3.1.1.5
   2-Acyl-sn-glycero-3-phosphoethanolamine (n-C12:0) + Water → laurate + sn-Glycero-3-phosphoethanolamine + proton  (cytosol)
   Genes: B777_RS0114160 or B777_RS0112440 or B777_RS0107250 or B777_RS0112645

170. Lysophospholipase L2 (2-acylglycerophosphoethanolamine, n-C14:0), EC 3.1.1.5
   2-Acyl-sn-glycero-3-phosphoethanolamine (n-C14:0) + Water → sn-Glycero-3-phosphoethanolamine + proton + tetradecanoate (n-C14:0)  (cytosol)
   Genes: B777_RS0114160 or B777_RS0107250 or B777_RS0112440 or B777_RS0112645

171. Lysophospholipase L2 (2-acylglycerophosphoethanolamine, n-C14:1), EC 3.1.1.5
   2-Acyl-sn-glycero-3-phosphoethanolamine (n-C14:1) + Water → sn-Glycero-3-phosphoethanolamine + proton + tetradecenoate (n-C14:1)  (cytosol)
   Genes: B777_RS0114160 or B777_RS0107250 or B777_RS0112440 or B777_RS0112645

172. Lysophospholipase L2 (2-acylglycerophosphoethanolamine, n-C16:0), EC 3.1.1.5
   2-Acyl-sn-glycero-3-phosphoethanolamine (n-C16:0) + Water → sn-Glycero-3-phosphoethanolamine + proton + Hexadecanoate (n-C16:0)  (cytosol)
   Genes: B777_RS0112645 or B777_RS0107250 or B777_RS0112440 or B777_RS0114160

173. Lysophospholipase L2 (2-acylglycerophosphoethanolamine, n-C16:1), EC 3.1.1.5
   2-Acyl-sn-glycero-3-phosphoethanolamine (n-C16:1) + Water → sn-Glycero-3-phosphoethanolamine + proton + Hexadecenoate (n-C16:1)  (cytosol)
   Genes: B777_RS0114160 or B777_RS0112440 or B777_RS0107250 or B777_RS0112645

174. Lysophospholipase L2 (2-acylglycerophosphoethanolamine, n-C18:0), EC 3.1.1.5
   2-Acyl-sn-glycero-3-phosphoethanolamine (n-C18:0) + Water → sn-Glycero-3-phosphoethanolamine + proton + octadecanoate (n-C18:0)  (cytosol)
   Genes: B777_RS0112645 or B777_RS0114160 or B777_RS0107250 or B777_RS0112440

175. Lysophospholipase L2 (2-acylglycerophosphoethanolamine, n-C18:1), EC 3.1.1.5
   2-Acyl-sn-glycero-3-phosphoethanolamine (n-C18:1) + Water → sn-Glycero-3-phosphoethanolamine + proton + octadecenoate (n-C18:1)  (cytosol)
   Genes: B777_RS0112440 or B777_RS0107250 or B777_RS0114160 or B777_RS0112645

176. Lysophospholipase L2 (2-acylglycerophosphoglycerol, n-C12:0), EC 3.1.1.5
   2-Acyl-sn-glycero-3-phosphoglycerol (n-C12:0) + Water → laurate + Glycerophosphoglycerol + proton  (cytosol)
   Genes: B777_RS0112645 or B777_RS0114160 or B777_RS0112440 or B777_RS0107250

177. Lysophospholipase L2 (2-acylglycerophosphoglycerol, n-C14:0), EC 3.1.1.5
   2-Acyl-sn-glycero-3-phosphoglycerol (n-C14:0) + Water → Glycerophosphoglycerol + proton + tetradecanoate (n-C14:0)  (cytosol)
   Genes: B777_RS0114160 or B777_RS0107250 or B777_RS0112440 or B777_RS0112645

178. Lysophospholipase L2 (2-acylglycerophosphoglycerol, n-C14:1), EC 3.1.1.5
   2-Acyl-sn-glycero-3-phosphoglycerol (n-C14:1) + Water → Glycerophosphoglycerol + proton + tetradecenoate (n-C14:1)  (cytosol)
   Genes: B777_RS0107250 or B777_RS0112440 or B777_RS0114160 or B777_RS0112645

179. Lysophospholipase L2 (2-acylglycerophosphoglycerol, n-C16:0), EC 3.1.1.5
   2-Acyl-sn-glycero-3-phosphoglycerol (n-C16:0) + Water → Glycerophosphoglycerol + proton + Hexadecanoate (n-C16:0)  (cytosol)
   Genes: B777_RS0112440 or B777_RS0107250 or B777_RS0114160 or B777_RS0112645

180. Lysophospholipase L2 (2-acylglycerophosphoglycerol, n-C16:1), EC 3.1.1.5
   2-Acyl-sn-glycero-3-phosphoglycerol (n-C16:1) + Water → Glycerophosphoglycerol + proton + Hexadecenoate (n-C16:1)  (cytosol)
   Genes: B777_RS0112645 or B777_RS0112440 or B777_RS0107250 or B777_RS0114160

181. Lysophospholipase L2 (2-acylglycerophosphoglycerol, n-C18:0), EC 3.1.1.5
   2-Acyl-sn-glycero-3-phosphoglycerol (n-C18:0) + Water → Glycerophosphoglycerol + proton + octadecanoate (n-C18:0)  (cytosol)
   Genes: B777_RS0114160 or B777_RS0112440 or B777_RS0107250 or B777_RS0112645

182. Lysophospholipase L2 (2-acylglycerophosphoglycerol, n-C18:1), EC 3.1.1.5
   2-Acyl-sn-glycero-3-phosphoglycerol (n-C18:1) + Water → Glycerophosphoglycerol + proton + octadecenoate (n-C18:1)  (cytosol)
   Genes: B777_RS0112645 or B777_RS0114160 or B777_RS0112440 or B777_RS0107250

Subsystem: Glycerophospholipid metabolism